# DNA replication - Acinetobacter sp. NyZ410
KEGG pathway acny03030
Organism: Acinetobacter sp. NyZ410 (Prokaryotes > Bacteria > other Gammaproteobacteria > Acinetobacter)
Genes are placed on KEGG's reference pathway by orthology. The organism may not use every step.
Only part of this genome's gene assignments is listed here.
Class: Genetic Information Processing > Replication and repair

A complex network of interacting proteins and enzymes is required for DNA replication. Generally, DNA replication follows a multistep enzymatic pathway. At the DNA replication fork, a DNA helicase (DnaB or MCM complex) precedes the DNA synthetic machinery and unwinds the duplex parental DNA in cooperation with the SSB or RPA. On the leading strand, replication occurs continuously in a 5 to 3 direction, whereas on the lagging strand, DNA replication occurs discontinuously by synthesis and joining of short Okazaki fragments. In prokaryotes, the leading strand replication apparatus consists of a DNA polymerase (pol III core), a sliding clamp (beta), and a clamp loader (gamma delta complex). The DNA primase (DnaG) is needed to form RNA primers. Normally, during replication of the lagging-strand DNA template, an RNA primer is removed either by an RNase H or by the 5 to 3 exonuclease activity of DNA pol I, and the DNA ligase joins the Okazaki fragments. In eukaryotes, three DNA polymerases (alpha, delta, and epsilon) have been identified. DNA primase forms a permanent complex with DNA polymerase alpha. PCNA and RFC function as a clamp and a clamp loader. FEN 1 and RNase H1 remove the RNA from the Okazaki fragments and DNA ligase I joins the DNA.

Genes
- ligA (MTO68_19665): DNA ligase (NAD+) [K01972; EC 6.5.1.2]
- polA (MTO68_03690): DNA polymerase I [K02335; EC 2.7.7.7]
- dnaE (MTO68_14525): DNA polymerase III subunit alpha [K02337; EC 2.7.7.7]
- dnaN (MTO68_00010): DNA polymerase III subunit beta [K02338; EC 2.7.7.7]
- rnhB (MTO68_09535): ribonuclease HII [K03470; EC 3.1.26.4]
